KBase model GCF_000015585.1: Lipopolysaccharide biosynthesis
Organism: Halorhodospira halophila SL1
18 reactions and 12 genes.
The model file names no subsystems; reactions are grouped by the subsystem or pathway that their identifiers have in BiGG, VMH, KEGG or MetaCyc, so a group may be only a fragment of its pathway.

reaction | equation | compartment | EC | gene rule | PMID
rxn02331_c0: phosphoenolpyruvate:D-arabinose-5-phosphate C-(1-carboxyvinyl)transferase (phosphate-hydrolysing, 2-carboxy-2-oxoethyl-forming) | H2O + Phosphoenolpyruvate + D-Arabinose5-phosphate -> Phosphate + 3-Deoxy-D-manno-octulosonate8-phosphate | cytosol | 2.5.1.55, 4.1.2.16 | HHAL_RS07275 | -
rxn02404_c0: 3-Deoxy-D-manno-octulosonate-8-phosphate 8-phosphohydrolase | H2O + 3-Deoxy-D-manno-octulosonate8-phosphate -> Phosphate + KDO | cytosol | 3.1.3.45 | HHAL_RS10720 | -
rxn02405_c0: CTP:3-deoxy-D-manno-octulosonate cytidylyltransferase | CTP + KDO -> PPi + H+ + CMP-KDO | cytosol | 2.7.7.38 | HHAL_RS06330 | -
rxn03439_c0: CMP-3-deoxy-D-manno-oct-2-ulosonate:(KDO)-lipid IVA 3-deoxy-D-manno-oct-2-ulosonate transferase | CMP-KDO + KDO-lipid IV(A) -> CMP + H+ + kdo2-lipid iva | cytosol | 2.4.99.13 | - | -
rxn06865_c0: Endotoxin Synthesis (lauroyl transferase) | kdo2-lipid iva + Dodecanoyl-ACP -> Lauroyl-KDO2-lipid IV(A) + ACP | cytosol | 2.3.1.-, 2.3.1.241 | HHAL_RS11695 and HHAL_RS11825 and HHAL_RS05595 | -
rxn06848_c0: Endotoxin Synthesis (myristoyl transferase) | Lauroyl-KDO2-lipid IV(A) + Myristoyl-ACP -> kdo2-lipid a + ACP | cytosol | 2.3.1.- | - | -
rxn03182_c0: CMP-3-deoxy-D-manno-oct-2-ulosonate:lipid IVA 3-deoxy-D-manno-oct-2-ulosonate transferase | CMP-KDO + Lipid IV(A) -> CMP + H+ + KDO-lipid IV(A) | cytosol | 2.4.99.12 | - | -
rxn06729_c0: (R)-3-Hydroxytetradecanoly-[acyl-carrier-protein]:UDP-N-acetyl-glucosamine 3-O-(3-hydroxytetradecanoyl)transferase | UDP-N-acetylglucosamine + H+ + HMA -> UDP-3-O-(beta-hydroxymyristoyl)-N-acetylglucosamine + ACP | cytosol | 2.3.1.129 | HHAL_RS07365 | -
rxn03146_c0: UDP-3-O-[(3R)-3-hydroxymyristoyl]-N-acetylglucosamine amidohydrolase | H2O + UDP-3-O-(beta-hydroxymyristoyl)-N-acetylglucosamine <-> Acetate + UDP-3-O-(beta-hydroxymyristoyl)-D-glucosamine | cytosol | 3.5.1.108 | HHAL_RS10530 | -
rxn06723_c0: (3R)-3-hydroxymyristoyl-[acyl-carrier protein]:UDP-3-O-[(3R)-3-hydroxymyristoyl]-alpha-D-glucosamine N-acetyltransferase | UDP-3-O-(beta-hydroxymyristoyl)-D-glucosamine + HMA -> UDP-2,3-bis(3-hydroxytetradecanoyl)glucosamine + ACP | cytosol | 2.3.1.191 | HHAL_RS00465 | -
rxn03159_c0: UDP-2,3-bis(3-hydroxytetradecanoyl)glucosamine:2,3-bis-(3-hydroxytetradecanoyl)-alpha-D-glucosaminyl-1-phosphate 2,3-bis(3-hydroxytetradecanoyl)-glucosaminyltransferase | UDP-2,3-bis(3-hydroxytetradecanoyl)glucosamine + Lipid X <-> UDP + Lipid A disaccharide | cytosol | 2.4.1.182 | HHAL_RS07360 | -
rxn03181_c0: ATP:2,3,2',3'-tetrakis(3-hydroxytetradecanoyl)-D-glucosaminyl-beta-D-1,6-glucosaminyl-alpha-phosphate 4-O'-phosphotransferase | ATP + Lipid A disaccharide <-> ADP + H+ + Lipid IV(A) | cytosol | 2.7.1.130 | HHAL_RS06335 | -
rxn03130_c0: UDP-2,3-bis[(3R)-3-hydroxymyristoyl]-alpha-D-glucosamine 2,3-bis[(3R)-3-hydroxymyristoyl]-beta-D-glucosaminyl 1-phosphate phosphohydrolase | H2O + UDP-2,3-bis(3-hydroxytetradecanoyl)glucosamine -> 2 H+ + UMP + Lipid X | cytosol | 3.6.1.54 | HHAL_RS00580 | -
rxn03917_c0: D-glycero-beta-D-manno-heptose-7-phosphate aldose-ketose-isomerase | Sedoheptulose7-phosphate -> D-Glycero-D-manno-heptose7-phosphate | cytosol | 5.3.1.28 | - | -
rxn03918_c0: ATP:D-glycero-beta-D-manno-heptose 7-phosphate 1-phosphotransferase | ATP + D-Glycero-D-manno-heptose7-phosphate -> ADP + H+ + D-Glycero-D-manno-heptose1-7-bisphosphate | cytosol | 2.7.1.167 | - | -
rxn03919_c0: D-glycero-beta-D-manno-heptose 1,7-bisphosphate 7-phosphohydrolase | H2O + D-Glycero-D-manno-heptose1-7-bisphosphate -> Phosphate + D-Glycero-D-manno-heptose1-phosphate | cytosol | 3.1.3.82 | - | -
rxn03916_c0: ATP:D-glycero-beta-D-manno-heptose 1-phosphate adenylyltransferase | ATP + D-Glycero-D-manno-heptose1-phosphate -> PPi + ADP-D-glycero-D-manno-heptose | cytosol | 2.7.7.70 | - | -
rxn03511_c0: ADP-D-glycero-D-manno-heptose 6-epimerase | ADP-D-glycero-D-manno-heptose -> ADP-L-glycero-D-manno-heptose | cytosol | 5.1.3.20 | - | -

Genes: HHAL_RS06335, HHAL_RS07275, HHAL_RS10720, HHAL_RS07360, HHAL_RS00465, HHAL_RS10530, HHAL_RS06330, HHAL_RS11695, HHAL_RS11825, HHAL_RS05595, HHAL_RS07365, HHAL_RS00580